RAW264_7_v2 (chebaleksandr/MACROPHAGE_BI_2018): Extracellular (part 2 of 2)
Organism: Mus musculus
229 reactions and 144 genes.

- Glycine [cytoplasm] + D-Serine [extracellular] <=> Glycine [extracellular] + D-Serine [cytoplasm]. D-Serine/Glycine reversible exchange, encoded by (Slc7a10) and (Slc3a2).
- Glycine [extracellular] + Sodium [extracellular] => Glycine [cytoplasm] + Sodium [cytoplasm]. Glycine transport via sodium symport, encoded by (Slc38a1) or (Slc6a14) or (Slc38a2) or (Slc38a4).
- Glycine [cytoplasm] + L-Threonine [extracellular] <=> Glycine [extracellular] + L-Threonine [cytoplasm]. L-threonine/glycine reversible exchange, encoded by (Slc7a10) and (Slc3a2).
- Sodium [extracellular] + L-Serine [cytoplasm] + L-Threonine [extracellular] => Sodium [cytoplasm] + L-Serine [extracellular] + L-Threonine [cytoplasm]. L-serine/L-threonine Na-dependent exchange (Thr-L in), encoded by (Slc1a4) or (Slc1a5).
- Sodium [extracellular] + L-Serine [extracellular] => Sodium [cytoplasm] + L-Serine [cytoplasm]. L-serine via sodium symport, encoded by (Slc38a1) or (Slc6a14) or (Slc38a2) or (Slc38a4).
- L-Glutamine [cytoplasm] + Sodium [extracellular] + L-Threonine [extracellular] => L-Glutamine [extracellular] + Sodium [cytoplasm] + L-Threonine [cytoplasm]. L-threonine/L-glutamine Na-dependent exchange (Thr-L in), encoded by Slc1a5.
- Sodium [extracellular] + L-Threonine [extracellular] => Sodium [cytoplasm] + L-Threonine [cytoplasm]. L-threonine  via sodium symport, encoded by (Slc6a14) or (Slc38a1) or (Slc38a2).
- L-Asparagine [extracellular] + Sodium [extracellular] => L-Asparagine [cytoplasm] + Sodium [cytoplasm]. L-asparagine transport in via sodium symport, encoded by (Slc38a1) or (Slc6a14) or (Slc38a2) or (Slc38a4).
- L-Alanine [extracellular] + Sodium [extracellular] => L-Alanine [cytoplasm] + Sodium [cytoplasm]. Alanine-Sodium symporter, encoded by (Slc38a2) or (Slc7a2) or (Slc6a14) or (Slc7a1) or (Slc38a1) or (Slc38a4) or (Slc7a3).
- 4-Aminobutanoate [extracellular] + H+ [extracellular] <=> 4-Aminobutanoate [cytoplasm] + H+ [cytoplasm]. 4 aminobutyrate reversible transport in via proton symport, encoded by Slc36a1.
- 4-Aminobutanoate [extracellular] + 2 Sodium [extracellular] <=> 4-Aminobutanoate [cytoplasm] + 2 Sodium [cytoplasm]. ABUTt4(2)r, encoded by (Slc6a1) or (Slc6a11) or (Slc6a13) or (Slc6a12).
- Acetaldehyde [extracellular] <=> Acetaldehyde [cytoplasm]. Acetaldehyde reversible transport, no gene assigned.
- Acetone [extracellular] + H+ [extracellular] <=> Acetone [cytoplasm] + H+ [cytoplasm]. Acetone transport via proton symport, encoded by (Slc16a1) or (Slc16a3) or (Slc16a7).
- Acetate [extracellular] + H+ [extracellular] <=> Acetate [cytoplasm] + H+ [cytoplasm]. Acetate reversible transport via proton symport, no gene assigned.
- Adenosine [extracellular] <=> Adenosine [cytoplasm]. Adenosine facilated transport in cytosol, encoded by (Slc29a2) or (Slc29a1).
- Adenosine [extracellular] + Sodium [extracellular] => Adenosine [cytoplasm] + Sodium [cytoplasm]. Adenosine transport (Na/Adn cotransport), encoded by (Slc28a1) or (Slc28a1) or (Slc28a3) or (Slc28a2).
- Adenosine [extracellular] + 2 Sodium [extracellular] => Adenosine [cytoplasm] + 2 Sodium [cytoplasm]. Adenosine transport (1:2 Na/Adn cotransport), encoded by Slc28a3.
- L-Arginine [extracellular] => L-Arginine [cytoplasm]. ARGtiDF, encoded by (Slc7a1) or (Slc7a2) or (Slc38a4) or (Slc7a3).
- L-Ascorbate [extracellular] <=> L-Ascorbate [cytoplasm]. L-ascorbate transport via facilitated diffusion, no gene assigned.
- L-Ascorbate [extracellular] + Sodium [extracellular] <=> L-Ascorbate [cytoplasm] + Sodium [cytoplasm]. L-ascorbate transport via proton symport, encoded by (Slc23a2) or (Slc23a1) or (Slc23a2) or (Slc23a1).
- (R)-3-Hydroxybutanoate [extracellular] + H+ [extracellular] <=> (R)-3-Hydroxybutanoate [cytoplasm] + H+ [cytoplasm]. (R)-3-Hydroxybutanoate transport via H+ symport, no gene assigned.
- Biotin [extracellular] + H+ [extracellular] <=> Biotin [cytoplasm] + H+ [cytoplasm]. BTNt2, encoded by Slc16a1.
- Biotin [extracellular] + H+ [cytoplasm] => Biotin [cytoplasm] + H+ [extracellular]. Biotin uptake (antiport), encoded by Slc19a3.
- 3;5-Cyclic GMP [cytoplasm] + ATP [cytoplasm] + H2O [cytoplasm] => 3;5-Cyclic GMP [extracellular] + ADP [cytoplasm] + H+ [cytoplasm] + Phosphate [cytoplasm]. CGMP transport (ATP-dependent), encoded by (Abcc4) or (Abcc5) or (Abcc5).
- Choline [extracellular] <=> Choline [cytoplasm]. Choline uniport, encoded by (Slc22a2) or (Slc22a5) or (Slc22a2).
- CO2 [extracellular] <=> CO2 [cytoplasm]. CO2 transporter via diffusion, no gene assigned.
- Carbon monoxide [cytoplasm] <=> Carbon monoxide [extracellular]. CO transporter via diffusion, no gene assigned.
- Creatine [extracellular] + 2 Sodium [extracellular] <=> Creatine [cytoplasm] + 2 Sodium [cytoplasm]. CREATt4(2)r, encoded by (Slc6a8) or (S0001).
- L-Carnitine [extracellular] <=> L-Carnitine [cytoplasm]. L carnitine reversible transport, encoded by Slc22a5.
- L-Carnitine [extracellular] + Sodium [extracellular] => L-Carnitine [cytoplasm] + Sodium [cytoplasm]. L-carnitine inward transport by Na+ symport, encoded by Slc22a5.
- L-Cystine [extracellular] + L-Glutamate [cytoplasm] => L-Cystine [cytoplasm] + L-Glutamate [extracellular]. L-cystine/L-glutamate exchanger, encoded by Slc7a11 and Slc3a2.
- Cytidine [extracellular] <=> Cytidine [cytoplasm]. Cytidine facilated transport in cytosol, encoded by (Slc29a2) or (Slc29a1).
- Cytidine [extracellular] + Sodium [extracellular] => Cytidine [cytoplasm] + Sodium [cytoplasm]. Cytidine transport in via sodium symport, encoded by (Slc28a1) or (Slc28a1) or (Slc28a3).
- Cytidine [extracellular] + 2 Sodium [extracellular] => Cytidine [cytoplasm] + 2 Sodium [cytoplasm]. Cytidine transport (1:2 Na/cytd cotransport), encoded by Slc28a3.
- Deoxyadenosine [extracellular] <=> Deoxyadenosine [cytoplasm]. Deoxyadenosine transport via diffusion, no gene assigned.
- Deoxycytidine [extracellular] <=> Deoxycytidine [cytoplasm]. Deoxycytidine transport via diffusion, no gene assigned.
- Dehydroascorbate [extracellular] <=> Dehydroascorbate [cytoplasm]. Dehydroascorbate transport (uniport), encoded by (Slc2a3) or (Slc2a1) or (Slc2a4).
- Deoxyinosine [extracellular] <=> Deoxyinosine [cytoplasm]. Deoxyinosine transport via diffusion, no gene assigned.
- Deoxyuridine [extracellular] <=> Deoxyuridine [cytoplasm]. Deoxyuridine transport via diffusion, no gene assigned.
- H+ [extracellular] + D-Lactate [extracellular] <=> H+ [cytoplasm] + D-Lactate [cytoplasm]. D lactate transport via proton symport, encoded by (Slc16a7) or (Slc16a8) or (Slc16a1) or (Slc16a3).
- elaidic acid [extracellular] <=> elaidic acid [cytoplasm]. Fatty acid transport via diffusion, no gene assigned.
- D-Galactose [extracellular] <=> D-Galactose [cytoplasm]. Galactose transport (uniport), encoded by (Slc2a8) or (Slc2a1) or (Slc2a3) or (Slc2a2) or (Slc2a10).
- D-Glucosamine [extracellular] <=> D-Glucosamine [cytoplasm]. Glucosamine transport (uniport), encoded by (Slc2a1) or (Slc2a4) or (Slc2a2).
- D-Glucose [endoplasmic_reticulum] => D-Glucose [extracellular]. Glucose transport via membrane vesicle, no gene assigned.
- D-Glucose [extracellular] <=> D-Glucose [cytoplasm]. GLCt1r, encoded by (S0001) or (Slc2a4) or (Slc2a9) or (Slc2a12) or (Slc2a1) or (Slc2a6) or (Slc2a8) or (Slc2a2) or (Slc2a7) or (Slc2a9) or (S0001) or (Slc2a3) or (Slc2a10).
- D-Glucose [extracellular] + H+ [extracellular] <=> D-Glucose [cytoplasm] + H+ [cytoplasm]. GLCt2r, encoded by Slc5a2.
- D-Glucose [extracellular] + Sodium [extracellular] <=> D-Glucose [cytoplasm] + Sodium [cytoplasm]. Glucose transport via sodium symport, encoded by (Slc5a9) or (Slc5a12) or (Slc5a3) or (Slc5a10) or (Slc5a2).
- Glycine betaine [extracellular] + 2 Sodium [extracellular] <=> Glycine betaine [cytoplasm] + 2 Sodium [cytoplasm]. GLYBt4(2)r, encoded by Slc6a12.
- Guanosine [extracellular] <=> Guanosine [cytoplasm]. Guanosine facilated transport in cytosol, encoded by (Slc29a2) or (Slc29a1).
- Guanosine [extracellular] + Sodium [extracellular] => Guanosine [cytoplasm] + Sodium [cytoplasm]. Guanosine transport in via sodium symport, encoded by (Slc28a2) or (Slc28a3).
- Guanosine [extracellular] + 2 Sodium [extracellular] => Guanosine [cytoplasm] + 2 Sodium [cytoplasm]. Guanosine transport in via sodium (1:2) symport, encoded by Slc28a3.
- Hydrogen peroxide [extracellular] <=> Hydrogen peroxide [cytoplasm]. Hydrogen peroxide transport via diffusion, no gene assigned.
- H2O [extracellular] <=> H2O [cytoplasm]. H2O transport via diffusion, no gene assigned.
- Hexadecenoate (n-C16:1) [extracellular] <=> Hexadecenoate (n-C16:1) [cytoplasm]. HDCEAtr, no gene assigned.
- L-Histidine [extracellular] + Sodium [extracellular] => L-Histidine [cytoplasm] + Sodium [cytoplasm]. L-histidine transport in via sodium symport, encoded by (Slc6a14) or (Slc38a2).
- H+ [cytoplasm] + L-Histidine [extracellular] + 2 Sodium [extracellular] <=> H+ [extracellular] + L-Histidine [cytoplasm] + 2 Sodium [cytoplasm]. Histidine transport (Na, H coupled), encoded by Slc38a3.
- L-Isoleucine [extracellular] <=> L-Isoleucine [cytoplasm]. L-isoleucine transport via diffusion (extracellular to cytosol), encoded by (Slc43a1) or (Slc43a2).
- H+ [extracellular] + myo-Inositol [extracellular] <=> H+ [cytoplasm] + myo-Inositol [cytoplasm]. INSTt2r, encoded by Slc2a13.
- Inosine [extracellular] <=> Inosine [cytoplasm]. Inosine transport (diffusion), encoded by (Slc29a2) or (Slc29a1).
- Inosine [extracellular] + Sodium [extracellular] => Inosine [cytoplasm] + Sodium [cytoplasm]. Inosine transport in via sodium symport, encoded by (Slc28a2) or (Slc28a3).
- Inosine [extracellular] + 2 Sodium [extracellular] => Inosine [cytoplasm] + 2 Sodium [cytoplasm]. Inosine transport in via sodium (1:2) symport, encoded by Slc28a3.
- linoelaidic acid (all trans C18:2) [extracellular] <=> linoelaidic acid (all trans C18:2) [cytoplasm]. Fatty acid transport via diffusion, no gene assigned.
- H+ [extracellular] + L-Lactate [extracellular] <=> H+ [cytoplasm] + L-Lactate [cytoplasm]. L lactate reversible transport via proton symport, encoded by (Slc16a7) or (Slc16a8) or (Slc16a1) or (Slc16a3).
- D-Mannose [extracellular] <=> D-Mannose [cytoplasm]. Mannose transport (uniport), encoded by (Slc2a1) or (Slc2a3) or (Slc2a2).
- 3-mercaptolactate-cysteine disulfide [cytoplasm] => 3-mercaptolactate-cysteine disulfide [extracellular]. 3-mercaptolactate-cysteine disulfide transport, extracellular, no gene assigned.
- L-Methionine [extracellular] + Sodium [extracellular] => L-Methionine [cytoplasm] + Sodium [cytoplasm]. L-methionine transport in via sodium symport, encoded by (Slc38a1) or (Slc6a14) or (Slc38a2) or (Slc22a5).
- L-Methionine [extracellular] <=> L-Methionine [cytoplasm]. L-methionine transport via diffusion (extracellular to cytosol), encoded by (Slc43a1) or (Slc43a2).
- Sodium [extracellular] <=> Sodium [cytoplasm]. Sodium transport (uniport), encoded by (Slc5a3) or (Slc5a1) or (Slc5a5).
- H+ [extracellular] + Sodium [cytoplasm] <=> H+ [cytoplasm] + Sodium [extracellular]. Sodium proton antiporter  HNA is 11, encoded by (Slc9a4) or (Slc9a1) or (Slc9a3) or (Slc9a2) or (Slc9a5).
- Sodium [cytoplasm] + Ammonium [extracellular] <=> Sodium [extracellular] + Ammonium [cytoplasm]. Sodium/ammonium proton antiporter, encoded by (Slc9a1) or (Slc9a3) or (Slc9a2).
- Nitric oxide [extracellular] <=> Nitric oxide [cytoplasm]. NO transport (diffusion), no gene assigned.
- Superoxide anion [cytoplasm] <=> Superoxide anion [extracellular]. Superoxide anion transport via diffusion (extracellular), no gene assigned.
- O2 [extracellular] <=> O2 [cytoplasm]. O2 transport  diffusion, no gene assigned.
- Sodium [extracellular] + L-Phenylalanine [extracellular] => Sodium [cytoplasm] + L-Phenylalanine [cytoplasm]. L-phenylalanine transport in via sodium symport, encoded by (Slc38a2) or (Slc7a3) or (Slc6a14) or (Slc7a2) or (Slc38a1) or (Slc7a1) or (Slc38a4).
- L-Phenylalanine [extracellular] <=> L-Phenylalanine [cytoplasm]. L-phenylalanine transport via diffusion (extracellular to cytosol), encoded by (S0001) or (Slc43a2).
- 3 Sodium [extracellular] + Phosphate [extracellular] <=> 3 Sodium [cytoplasm] + Phosphate [cytoplasm]. Phosphate transport in/out via three Na+ symporter, encoded by (Slc34a1) or (Slc34a2).
- 3 Sodium [extracellular] + Phosphate [extracellular] => 3 Sodium [cytoplasm] + Phosphate [cytoplasm]. PIt7ir, encoded by (Slc17a4) or (Slc17a3) or (Slc17a2) or (Slc17a1).
- 1.5 Sodium [extracellular] + Phosphate [extracellular] <=> 1.5 Sodium [cytoplasm] + Phosphate [cytoplasm]. Phosphate transport in/out via Na+ symporter, encoded by (Slc20a1) or (Slc20a2).
- 2 Sodium [extracellular] + Phosphate [extracellular] <=> 2 Sodium [cytoplasm] + Phosphate [cytoplasm]. Phosphate transport in/out via two Na+ symporter, encoded by Slc34a3.
- H+ [extracellular] + L-Proline [extracellular] <=> H+ [cytoplasm] + L-Proline [cytoplasm]. L proline reversible transport via proton symport, encoded by Slc36a1.
- 2 Sodium [extracellular] + L-Proline [extracellular] <=> 2 Sodium [cytoplasm] + L-Proline [cytoplasm]. PROt4(2)r, encoded by Slc6a7.
- Sodium [extracellular] + L-Proline [extracellular] => Sodium [cytoplasm] + L-Proline [cytoplasm]. Na+/Proline-L symporter, encoded by (Slc38a4) or (Slc38a1) or (Slc38a2).
- Pyridoxamine [extracellular] <=> Pyridoxamine [cytoplasm]. Pyridoxamine transport via diffusion, no gene assigned.
- Pyridoxine [extracellular] <=> Pyridoxine [cytoplasm]. Pyridoxine transport via diffusion, no gene assigned.
- Pyridoxal [extracellular] <=> Pyridoxal [cytoplasm]. Pyridoxal transport via diffusion, no gene assigned.
- H+ [extracellular] + Pyruvate [extracellular] <=> H+ [cytoplasm] + Pyruvate [cytoplasm]. PYRt2r, encoded by (Slc16a3) or (Slc16a7) or (Slc16a1).
- D-Ribose [extracellular] <=> D-Ribose [cytoplasm]. D-ribose transport via diffusion, no gene assigned.
- H+ [extracellular] + D-Ribose [extracellular] => H+ [cytoplasm] + D-Ribose [cytoplasm]. Ribose transport in via proton symporter, no gene assigned.
- Sphinganine 1-phosphate [cytoplasm] <=> Sphinganine 1-phosphate [extracellular]. Sph1p transport, no gene assigned.
- 3 Sodium [extracellular] + Succinate [extracellular] <=> 3 Sodium [cytoplasm] + Succinate [cytoplasm]. Succinate transport via sodium symport, encoded by (Slc13a3) or (Slc13a3).
- 2 Sodium [extracellular] + Taurine [extracellular] <=> 2 Sodium [cytoplasm] + Taurine [cytoplasm]. TAURt4(2)r, encoded by Slc6a6.
- H+ [cytoplasm] + Thiamin [extracellular] <=> H+ [extracellular] + Thiamin [cytoplasm]. Thiamine transport in via proton  antiport, encoded by (S0001) or (Slc19a2).
- Thymine [extracellular] <=> Thymine [cytoplasm]. Thymine reversible transport via facilated diffusion, encoded by Slc29a2.
- L-Tryptophan [extracellular] <=> L-Tryptophan [cytoplasm]. L-tryptophan transport, encoded by Slc16a10 or Slc36a4.
- tetradecanoate (n-C14:0) [extracellular] => tetradecanoate (n-C14:0) [cytoplasm]. TTDCAt, no gene assigned.
- L-Tyrosine [extracellular] <=> L-Tyrosine [cytoplasm]. L-tyrosine transport, encoded by Slc16a10.
- Urate [cytoplasm] => Urate [extracellular]. Urate export from cytosol, no gene assigned.
- Uracil [extracellular] <=> Uracil [cytoplasm]. Uracil transport via facilated diffusion, encoded by Slc29a2.
- Urea [extracellular] <=> Urea [cytoplasm]. Urea transport via facilitate diffusion, encoded by (Slc5a1) or (Slc14a1) or (Slc5a5) or (Slc14a2).
- H2O [extracellular] + Urea [extracellular] <=> H2O [cytoplasm] + Urea [cytoplasm]. Urea, water cotransport, encoded by Slc5a1.
- Uridine [extracellular] <=> Uridine [cytoplasm]. Uridine facilated transport in cytosol, encoded by (Slc29a2) or (Slc29a1).
- Sodium [extracellular] + Uridine [extracellular] => Sodium [cytoplasm] + Uridine [cytoplasm]. Uridine transport in via sodium symport, encoded by (Slc28a1) or (Slc28a1) or (Slc28a3) or (Slc28a2).
- 2 Sodium [extracellular] + Uridine [extracellular] => 2 Sodium [cytoplasm] + Uridine [cytoplasm]. Uridine transport in via sodium symport (1:2), encoded by Slc28a3.
- vaccenic acid [extracellular] <=> vaccenic acid [cytoplasm]. Fatty acid transport via diffusion, no gene assigned.
- L-Valine [extracellular] <=> L-Valine [cytoplasm]. L-valine transport via diffusion (extracellular to cytosol), encoded by (Slc43a1) or (Slc43a2).
- Vitamin D3 [cytoplasm] => Vitamin D3 [extracellular]. Vitamin D3 release, no gene assigned.
- adrenic acid [extracellular] <=> adrenic acid [cytoplasm]. Fatty acid transport via diffusion, no gene assigned.
- adrenic acid [cytoplasm] + Sodium [cytoplasm] <=> adrenic acid [extracellular] + Sodium [extracellular]. Fatty acid electroneutral transport, encoded by (Slc27a5) or (Slc27a2).
- arachidonic acid [extracellular] <=> arachidonic acid [cytoplasm]. Fatty acid transport via diffusion, no gene assigned.
- arachidonic acid [cytoplasm] + Sodium [cytoplasm] <=> arachidonic acid [extracellular] + Sodium [extracellular]. Fatty acid electroneutral transport, encoded by Slc27a5.
- Arachidic acid [extracellular] <=> Arachidic acid [cytoplasm]. Fatty acid transport via diffusion, no gene assigned.
- Arachidic acid [cytoplasm] + Sodium [cytoplasm] <=> Arachidic acid [extracellular] + Sodium [extracellular]. Fatty acid electroneutral transport, encoded by Slc27a5.
- L-Arginine [extracellular] + L-Lysine [cytoplasm] => L-Arginine [cytoplasm] + L-Lysine [extracellular]. Arginine/Lysine exchanger (Arg in), encoded by Slc7a6 and Slc3a2.
- L-Lysine [extracellular] + Sodium [extracellular] => L-Lysine [cytoplasm] + Sodium [cytoplasm]. L-lysine transport in via sodium symport, encoded by (Slc6a14) or (Slc22a5).
- L-Lysine [extracellular] => L-Lysine [cytoplasm]. LYStiDF, encoded by (Slc7a1) or (Slc7a2) or (Slc38a4) or (Slc7a3).
- cervonic acid; C22:6 n-3 [extracellular] <=> cervonic acid; C22:6 n-3 [cytoplasm]. Fatty acid transport via diffusion, no gene assigned.
- cervonic acid; C22:6 n-3 [cytoplasm] + Sodium [cytoplasm] <=> cervonic acid; C22:6 n-3 [extracellular] + Sodium [extracellular]. Fatty acid electroneutral transport, encoded by (Slc27a5) or (Slc27a2).
- Hexadecanoate (n-C16:0) [cytoplasm] + Sodium [cytoplasm] <=> Hexadecanoate (n-C16:0) [extracellular] + Sodium [extracellular]. Fatty acid electroneutral transport, encoded by (Slc27a1) or (Slc27a4) or (Slc27a1) or (Slc27a3).
- Hexadecanoate (n-C16:0) [extracellular] <=> Hexadecanoate (n-C16:0) [cytoplasm]. HDCAtr, no gene assigned.
- Sodium [cytoplasm] + octadecenoate (n-C18:1) [cytoplasm] <=> Sodium [extracellular] + octadecenoate (n-C18:1) [extracellular]. Fatty acid electroneutral transport, encoded by (Slc27a1) or (Slc27a1).
- octadecenoate (n-C18:1) [extracellular] <=> octadecenoate (n-C18:1) [cytoplasm]. OCDCEAtr, no gene assigned.
- Sodium [cytoplasm] + octadecanoate (n-C18:0) [cytoplasm] <=> Sodium [extracellular] + octadecanoate (n-C18:0) [extracellular]. Fatty acid electroneutral transport, encoded by (Slc27a1) or (Slc27a1).
- octadecanoate (n-C18:0) [extracellular] <=> octadecanoate (n-C18:0) [cytoplasm]. OCDCAtr, no gene assigned.
- lignoceric acid [cytoplasm] + Sodium [cytoplasm] <=> lignoceric acid [extracellular] + Sodium [extracellular]. Fatty acid electroneutral transport, encoded by (Slc27a5) or (Slc27a2).
- lignoceric acid [extracellular] <=> lignoceric acid [cytoplasm]. Fatty acid transport via diffusion, no gene assigned.
- Sodium [cytoplasm] + nervonic acid [cytoplasm] <=> Sodium [extracellular] + nervonic acid [extracellular]. Fatty acid electroneutral transport, encoded by (Slc27a5) or (Slc27a2).
- nervonic acid [extracellular] <=> nervonic acid [cytoplasm]. Fatty acid transport via diffusion, no gene assigned.
- L-Leucine [extracellular] + Sodium [extracellular] => L-Leucine [cytoplasm] + Sodium [cytoplasm]. L-leucine transport in via sodium symport, encoded by (Slc38a1) or (Slc7a3) or (Slc3a2) or (Slc7a2) or (Slc7a1) or (Slc6a14) or (Slc38a4).
- L-Leucine [extracellular] <=> L-Leucine [cytoplasm]. L-leucine transport via diffusion, encoded by (Slc43a1) or (Slc43a2).
- L-Leucine [cytoplasm] + L-Methionine [extracellular] => L-Leucine [extracellular] + L-Methionine [cytoplasm]. Methionine/Leucine exchange (Met in), encoded by Slc3a2 and Slc7a5.
- 2 ATP [cytoplasm] + 2 H2O [cytoplasm] + 3 Norepinephrine [cytoplasm] => 2 ADP [cytoplasm] + 2 H+ [cytoplasm] + 3 Norepinephrine [extracellular] + 2 Phosphate [cytoplasm]. Noradrenaline secretion via secretory vesicle (ATP driven), encoded by (Slc18a1) or (Slc18a2).
- 2 Sodium [extracellular] + Norepinephrine [extracellular] <=> 2 Sodium [cytoplasm] + Norepinephrine [cytoplasm]. NRPPHRt4(2)r, encoded by (Slc6a2) or (Slc6a3).